Transport reactions in Homo sapiens (part 4 of 22)
Subsystem of blankName (saracardoso/Metabolic_Models), a genome-scale metabolic model of Homo sapiens. It holds 4034 reactions and 586 genes.

423. MAR06035
   acetate [cytosol] + retinoate [extracellular] <-> acetate [extracellular] + retinoate [cytosol]
   Genes: SLC16A8 or SLC16A6 or SLC16A7 or SLC16A3 or SLC16A1 or SLC16A4 or SLC16A5
   Evidence: PMID 12739169
   MetaNetX MNXR106016

424. MAR06036
   (R)-3-hydroxybutanoate [cytosol] + acetate [extracellular] -> (R)-3-hydroxybutanoate [extracellular] + acetate [cytosol]
   Genes: SLC16A8 or SLC16A6 or SLC16A7 or SLC16A3 or SLC16A1 or SLC16A4 or SLC16A5
   Evidence: PMID 12739169
   MetaNetX MNXR106017 Closed in the default model.

425. MAR06034
   acetate [cytosol] + butyrate [extracellular] -> acetate [extracellular] + butyrate [cytosol]
   Genes: SLC16A8 or SLC16A6 or SLC16A7 or SLC16A3 or SLC16A1 or SLC16A4 or SLC16A5
   Evidence: PMID 12739169
   MetaNetX MNXR106015 Closed in the default model.

426. MAR06051
   butyrate [cytosol] + retinoate [extracellular] -> butyrate [extracellular] + retinoate [cytosol]
   Genes: SLC16A8 or SLC16A6 or SLC16A7 or SLC16A3 or SLC16A1 or SLC16A4 or SLC16A5
   Evidence: PMID 12739169
   MetaNetX MNXR106032 Closed in the default model.

427. MAR06048
   butyrate [extracellular] + L-lactate [cytosol] -> butyrate [cytosol] + L-lactate [extracellular]
   Genes: SLC16A8 or SLC16A6 or SLC16A7 or SLC16A3 or SLC16A1 or SLC16A4 or SLC16A5
   Evidence: PMID 12739169
   MetaNetX MNXR106029 Closed in the default model.

428. Butyrate Mitochondrial Transport via Proton Symport, Reversible (MAR00097)
   butyrate [cytosol] + H+ [cytosol] <-> H+ [mitochondria] + butyrate [mitochondria]
   Genes: SLC16A1
   MetaNetX MNXR96353

429. Butyrate Transport via Proton Symport, Reversible (MAR11396)
   butyrate [extracellular] + H+ [extracellular] <-> butyrate [cytosol] + H+ [cytosol]
   Genes: SLC16A1
   Evidence: PMID 10510291, 11827462, 12739169, 7835905, 8476015, 9508842, 9649795, 9824713
   MetaNetX MNXR96353

430. MAR06011
   2-hydroxybutyrate [cytosol] + L-lactate [extracellular] -> 2-hydroxybutyrate [extracellular] + L-lactate [cytosol]
   Genes: SLC16A8 or SLC16A6 or SLC16A7 or SLC16A3 or SLC16A1 or SLC16A4 or SLC16A5
   Evidence: PMID 12739169
   MetaNetX MNXR105992 Closed in the default model.

431. MAR06038
   formate [extracellular] + L-lactate [cytosol] <-> formate [cytosol] + L-lactate [extracellular]
   Genes: SLC16A8 or SLC16A6 or SLC16A7 or SLC16A3 or SLC16A1 or SLC16A4 or SLC16A5
   Evidence: PMID 12739169
   MetaNetX MNXR106019

432. MAR06037
   formate [cytosol] + propanoate [extracellular] -> formate [extracellular] + propanoate [cytosol]
   Genes: SLC16A8 or SLC16A6 or SLC16A7 or SLC16A3 or SLC16A1 or SLC16A4 or SLC16A5
   Evidence: PMID 12739169
   MetaNetX MNXR106018 Closed in the default model.

433. MAR06041
   (R)-3-hydroxybutanoate [cytosol] + formate [extracellular] -> (R)-3-hydroxybutanoate [extracellular] + formate [cytosol]
   Genes: SLC16A8 or SLC16A6 or SLC16A7 or SLC16A3 or SLC16A1 or SLC16A4 or SLC16A5
   Evidence: PMID 12739169
   MetaNetX MNXR106022 Closed in the default model.

434. MAR06040
   formate [cytosol] + retinoate [extracellular] -> formate [extracellular] + retinoate [cytosol]
   Genes: SLC16A8 or SLC16A6 or SLC16A7 or SLC16A3 or SLC16A1 or SLC16A4 or SLC16A5
   Evidence: PMID 12739169
   MetaNetX MNXR106021 Closed in the default model.

435. MAR08721
   retinoate [cytosol] -> retinoate [extracellular]
   MetaNetX MNXR103426 Closed in the default model.

436. MAR06013
   2-hydroxybutyrate [cytosol] + retinoate [extracellular] -> 2-hydroxybutyrate [extracellular] + retinoate [cytosol]
   Genes: SLC16A8 or SLC16A6 or SLC16A7 or SLC16A3 or SLC16A1 or SLC16A4 or SLC16A5
   Evidence: PMID 12739169
   MetaNetX MNXR105994 Closed in the default model.

437. MAR08722
   retinoate [cytosol] -> retinoate [endoplasmic reticulum]
   MetaNetX MNXR103426 Closed in the default model.

438. MAR06020
   pyruvate [cytosol] + retinoate [extracellular] -> pyruvate [extracellular] + retinoate [cytosol]
   Genes: SLC16A8 or SLC16A6 or SLC16A7 or SLC16A3 or SLC16A1 or SLC16A4 or SLC16A5
   Evidence: PMID 12739169
   MetaNetX MNXR106001 Closed in the default model.

439. MAR04928
   H+ [extracellular] + pyruvate [extracellular] -> H+ [cytosol] + pyruvate [cytosol]
   Genes: SLC16A8 or SLC16A6 or SLC16A7 or SLC16A3 or SLC16A1 or SLC16A4 or SLC16A5
   Evidence: PMID 12739169, 18305372
   Rhea 64721, 64720; MetaNetX MNXR103385 Closed in the default model.

440. MAR04926
   H+ [cytosol] + pyruvate [cytosol] -> H+ [mitochondria] + pyruvate [mitochondria]
   Genes: MPC1 or MPC2 or MPC1L
   Evidence: PMID 12739169, 18305372
   MetaNetX MNXR103385

441. MAR05426
   acetoacetate [cytosol] + pyruvate [mitochondria] -> acetoacetate [mitochondria] + pyruvate [cytosol]
   MetaNetX MNXR105475 Closed in the default model.

442. MAR04930
   H+ [cytosol] + pyruvate [cytosol] <-> H+ [peroxisome] + pyruvate [peroxisome]
   Genes: SLC16A8 or SLC16A6 or SLC16A7 or SLC16A3 or SLC16A1 or SLC16A4 or SLC16A5
   Evidence: PMID 12739169, 18305372
   Rhea 64723, 64720; MetaNetX MNXR103385

443. MAR06017
   propanoate [cytosol] + pyruvate [extracellular] -> propanoate [extracellular] + pyruvate [cytosol]
   Genes: SLC16A8 or SLC16A6 or SLC16A7 or SLC16A3 or SLC16A1 or SLC16A4 or SLC16A5
   Evidence: PMID 12739169
   MetaNetX MNXR105998 Closed in the default model.

444. MAR06010
   2-hydroxybutyrate [cytosol] + propanoate [extracellular] -> 2-hydroxybutyrate [extracellular] + propanoate [cytosol]
   Genes: SLC16A8 or SLC16A6 or SLC16A7 or SLC16A3 or SLC16A1 or SLC16A4 or SLC16A5
   Evidence: PMID 12739169
   MetaNetX MNXR105991 Closed in the default model.

445. MAR06044
   propanoate [cytosol] + retinoate [extracellular] -> propanoate [extracellular] + retinoate [cytosol]
   Genes: SLC16A8 or SLC16A6 or SLC16A7 or SLC16A3 or SLC16A1 or SLC16A4 or SLC16A5
   Evidence: PMID 12739169
   MetaNetX MNXR106025 Closed in the default model.

446. MAR06042
   L-lactate [cytosol] + propanoate [extracellular] -> L-lactate [extracellular] + propanoate [cytosol]
   Genes: SLC16A8 or SLC16A6 or SLC16A7 or SLC16A3 or SLC16A1 or SLC16A4 or SLC16A5
   Evidence: PMID 12739169
   MetaNetX MNXR106023 Closed in the default model.

447. MAR06050
   (R)-3-hydroxybutanoate [cytosol] + L-lactate [extracellular] -> (R)-3-hydroxybutanoate [extracellular] + L-lactate [cytosol]
   Genes: SLC16A8 or SLC16A6 or SLC16A7 or SLC16A3 or SLC16A1 or SLC16A4 or SLC16A5
   Evidence: PMID 12739169
   MetaNetX MNXR106031 Closed in the default model.

448. MAR06049
   L-lactate [cytosol] + retinoate [extracellular] -> L-lactate [extracellular] + retinoate [cytosol]
   Genes: SLC16A8 or SLC16A6 or SLC16A7 or SLC16A3 or SLC16A1 or SLC16A4 or SLC16A5
   Evidence: PMID 12739169
   MetaNetX MNXR106030 Closed in the default model.

449. MAR08515
   L-lactate [extracellular] + Na+ [extracellular] -> L-lactate [cytosol] + Na+ [cytosol]
   Genes: SLC5A8

450. MAR09622
   L-lactate [cytosol] + urate [extracellular] -> L-lactate [extracellular] + urate [cytosol]
   Genes: SLC22A12 Closed in the default model.

451. Transport of Prostaglandin A2, Lactate Antiport (MAR10022)
   L-lactate [extracellular] + prostaglandin A2 [cytosol] -> L-lactate [cytosol] + prostaglandin A2 [extracellular]
   Evidence: PMID 11997326 Closed in the default model.

452. MAR05411
   H+ [cytosol] + L-lactate [cytosol] <-> H+ [mitochondria] + L-lactate [mitochondria]
   Genes: SLC16A1
   Evidence: PMID 12811560, 18305372

453. MAR03007
   H+ [cytosol] + L-lactate [cytosol] <-> H+ [peroxisome] + L-lactate [peroxisome]
   Genes: SLC16A1
   Evidence: PMID 12739169, 18305372
   MetaNetX MNXR101277

454. Lactate Transport (MAR08977)
   L-lactate [peroxisome] -> L-lactate [cytosol]
   Evidence: PMID 17173541
   MetaNetX MNXR100999 Closed in the default model.

455. Transport of L-Lactate via Diffusion, Mitochondrial (MAR01485), EC 2.3.1.21
   L-lactate [cytosol] -> L-lactate [mitochondria]
   Genes: AQP9
   Evidence: PMID 12096044, 16126913, 9733774
   MetaNetX MNXR100999 Closed in the default model.

456. Transport of 6-Oxo-Prostaglandin F1Alpha, Lactate Antiport (MAR10152)
   6-oxo-prostaglandin F1alpha [cytosol] + L-lactate [extracellular] <-> L-lactate [cytosol] + 6-oxo-prostaglandin F1alpha [extracellular]
   Evidence: PMID 11997326

457. Transport of 15-Deoxy-Pgd2, Antiport with Lactate (MAR10168)
   15-deoxy-PGD2 [cytosol] + L-lactate [extracellular] <-> L-lactate [cytosol] + 15-deoxy-PGD2 [extracellular]
   Evidence: PMID 11997326

458. MAR06166
   glutathionyl-leukotriene C4 [cytosol] + HCO3- [cytosol] + prostaglandin A2 [extracellular] -> glutathionyl-leukotriene C4 [extracellular] + HCO3- [extracellular] + prostaglandin A2 [cytosol]
   Genes: SLCO1B1
   Evidence: PMID 14579113, 11076396
   MetaNetX MNXR106157 Closed in the default model.

459. MAR06260
   prostaglandin A2 [cytosol] -> prostaglandin A2 [extracellular]
   Evidence: PMID 12883891, 12856180, 11023036, 1554704, 18021224, 4553030, 793184, 8725559, 8781017, 12739169
   MetaNetX MNXR106239 Closed in the default model.

460. MAR06167
   HCO3- [cytosol] + prostaglandin A2 [extracellular] + S-glutathionyl-2-4-dinitrobenzene [cytosol] -> HCO3- [extracellular] + prostaglandin A2 [cytosol] + S-glutathionyl-2-4-dinitrobenzene [extracellular]
   Genes: SLCO1B1
   Evidence: PMID 14579113, 11076396
   MetaNetX MNXR106158 Closed in the default model.

461. MAR06168
   HCO3- [cytosol] + prostaglandin A2 [extracellular] + S-glutathionyl-ethacrynic acid [cytosol] -> HCO3- [extracellular] + prostaglandin A2 [cytosol] + S-glutathionyl-ethacrynic acid [extracellular]
   Genes: SLCO1B1
   Evidence: PMID 14579113, 11076396
   MetaNetX MNXR106159 Closed in the default model.

462. Transport of Prostaglandin J2, Lactate Antiport (MAR10134)
   L-lactate [extracellular] + prostaglandin J2 [cytosol] -> L-lactate [cytosol] + prostaglandin J2 [extracellular]
   Evidence: PMID 11997326 Closed in the default model.

463. Transport of Prostaglandin J2, Diffusion (MAR10135)
   prostaglandin J2 [cytosol] <-> prostaglandin J2 [extracellular]

464. Transport of Prostaglandin E3, Lactate Antiport (MAR10138)
   L-lactate [extracellular] + prostaglandin E3 [cytosol] -> L-lactate [cytosol] + prostaglandin E3 [extracellular]
   Evidence: PMID 11997326 Closed in the default model.

465. MAR06193
   glutathionyl-leukotriene C4 [cytosol] + HCO3- [cytosol] + prostaglandin E3 [extracellular] -> glutathionyl-leukotriene C4 [extracellular] + HCO3- [extracellular] + prostaglandin E3 [cytosol]
   Genes: SLCO1B1
   Evidence: PMID 14579113, 11076396
   MetaNetX MNXR106184 Closed in the default model.

466. MAR06269
   prostaglandin E3 [cytosol] -> prostaglandin E3 [extracellular]
   Evidence: PMID 12883891, 12856180, 11023036, 1554704, 18021224, 4553030, 793184, 8725559, 8781017, 12739169
   MetaNetX MNXR106248 Closed in the default model.

467. MAR06194
   HCO3- [cytosol] + prostaglandin E3 [extracellular] + S-glutathionyl-2-4-dinitrobenzene [cytosol] -> HCO3- [extracellular] + prostaglandin E3 [cytosol] + S-glutathionyl-2-4-dinitrobenzene [extracellular]
   Genes: SLCO1B1
   Evidence: PMID 14579113, 11076396
   MetaNetX MNXR106185 Closed in the default model.

468. Transport of Prostaglandin E3, Intracellular (MAR10139)
   prostaglandin E3 [nucleus] <-> prostaglandin E3 [cytosol]

469. MAR06195
   HCO3- [cytosol] + prostaglandin E3 [extracellular] + S-glutathionyl-ethacrynic acid [cytosol] -> HCO3- [extracellular] + prostaglandin E3 [cytosol] + S-glutathionyl-ethacrynic acid [extracellular]
   Genes: SLCO1B1
   Evidence: PMID 14579113, 11076396
   MetaNetX MNXR106186 Closed in the default model.

470. MAR05446
   ATP [cytosol] + H2O [cytosol] + urate [cytosol] -> ADP [cytosol] + H+ [cytosol] + Pi [cytosol] + urate [extracellular]
   Genes: ABCC4
   Evidence: PMID 16586096
   Rhea 16462, 16461; MetaNetX MNXR105504

471. MAR09198
   urate [extracellular] -> urate [cytosol]
   Genes: SLC2A9
   Rhea 60369, 60368

472. Propionate Transport, Diffusion (MAR01641)
   propanoate [cytosol] -> propanoate [mitochondria]
   Evidence: PMID 8135845
   MetaNetX MNXR103094 Closed in the default model.

473. MAR06045
   (R)-3-hydroxybutanoate [cytosol] + propanoate [extracellular] -> (R)-3-hydroxybutanoate [extracellular] + propanoate [cytosol]
   Genes: SLC16A8 or SLC16A6 or SLC16A7 or SLC16A3 or SLC16A1 or SLC16A4 or SLC16A5
   Evidence: PMID 12739169
   MetaNetX MNXR106026 Closed in the default model.

474. Propionate Transport, Diffusion (MAR01640)
   propanoate [extracellular] -> propanoate [cytosol]
   Evidence: PMID 8135845
   MetaNetX MNXR103094 Closed in the default model.

475. Propionate Transport by Smct1 (MAR09900)
   Na+ [extracellular] + propanoate [extracellular] -> Na+ [cytosol] + propanoate [cytosol]
   Genes: SLC5A8 Closed in the default model.

476. Pyruvate Transport by Smct1 (MAR09902)
   Na+ [extracellular] + pyruvate [extracellular] -> Na+ [cytosol] + pyruvate [cytosol]
   Genes: SLC5A8 Closed in the default model.

477. MAR06053
   (R)-3-hydroxybutanoate [cytosol] + retinoate [extracellular] -> (R)-3-hydroxybutanoate [extracellular] + retinoate [cytosol]
   Genes: SLC16A8 or SLC16A6 or SLC16A7 or SLC16A3 or SLC16A1 or SLC16A4 or SLC16A5
   Evidence: PMID 12739169
   MetaNetX MNXR106034 Closed in the default model.

478. MAR06529
   chloride [extracellular] + 2 formate [cytosol] -> chloride [cytosol] + 2 formate [extracellular]
   Genes: SLC26A4 Closed in the default model.

479. MAR08670
   2 chloride [extracellular] + formate [cytosol] -> 2 chloride [cytosol] + formate [extracellular]
   Genes: SLC26A6
   MetaNetX MNXR96763

480. MAR04944
   formate [cytosol] <-> formate [mitochondria]
   Genes: SLC19A1
   Evidence: PMID 11300510, 16171773, 18288723, 3768436, 911815
   Rhea 29682, 29679; MetaNetX MNXR99620

481. MAR08871
   formate [cytosol] <-> formate [nucleus]
   Rhea 29682, 29679; MetaNetX MNXR99625

482. MAR04942
   formate [cytosol] <-> formate [endoplasmic reticulum]
   Genes: SLC19A1
   Evidence: PMID 11300510, 16171773, 18288723, 3768436, 911815
   Rhea 29682, 29679; MetaNetX MNXR99620

483. MAR06052
   (R)-3-hydroxybutanoate [cytosol] + butyrate [extracellular] -> (R)-3-hydroxybutanoate [extracellular] + butyrate [cytosol]
   Genes: SLC16A8 or SLC16A6 or SLC16A7 or SLC16A3 or SLC16A1 or SLC16A4 or SLC16A5
   Evidence: PMID 12739169
   MetaNetX MNXR106033 Closed in the default model.

484. Butyrate Transport by Smct1 (MAR09874)
   butyrate [extracellular] + Na+ [extracellular] -> butyrate [cytosol] + Na+ [cytosol]
   Genes: SLC5A8 Closed in the default model.

485. MAR05292
   acetate [cytosol] -> acetate [mitochondria]
   Genes: SLC16A12 or SLC16A9 or SLC16A13
   Evidence: PMID 11004451, 911815
   Rhea 27817, 27814; MetaNetX MNXR95429 Closed in the default model.

486. Acetate Mitochondrial Transport via Proton Symport (MAR00061), EC 2.1.1.4
   acetate [cytosol] + H+ [cytosol] <-> acetate [mitochondria] + H+ [mitochondria]
   Evidence: PMID 10198029, 15755952
   MetaNetX MNXR95429

487. MAR09679
   acetate [peroxisome] <-> acetate [cytosol]
   Rhea 27817, 27814

488. MAR08496
   acetate [cytosol] <-> acetate [Golgi apparatus]
   Genes: SLC16A12 or SLC16A9 or SLC16A13
   Rhea 27817, 27814; MetaNetX MNXR95431

489. MAR06212
   HCO3- [cytosol] + prostaglandin I2 [extracellular] + S-glutathionyl-2-4-dinitrobenzene [cytosol] -> HCO3- [extracellular] + prostaglandin I2 [cytosol] + S-glutathionyl-2-4-dinitrobenzene [extracellular]
   Genes: SLCO1B1
   Evidence: PMID 14579113, 11076396
   MetaNetX MNXR106203 Closed in the default model.

490. MAR06213
   HCO3- [cytosol] + prostaglandin I2 [extracellular] + S-glutathionyl-ethacrynic acid [cytosol] -> HCO3- [extracellular] + prostaglandin I2 [cytosol] + S-glutathionyl-ethacrynic acid [extracellular]
   Genes: SLCO1B1
   Evidence: PMID 14579113, 11076396
   MetaNetX MNXR106204 Closed in the default model.

491. MAR08937
   HCO3- [cytosol] + prostaglandin I2 [extracellular] -> HCO3- [extracellular] + prostaglandin I2 [cytosol]
   MetaNetX MNXR103206 Closed in the default model.

492. MAR06273
   prostaglandin H2 [cytosol] -> prostaglandin H2 [extracellular]
   Genes: SLC22A10
   Evidence: PMID 12883891, 12856180, 11023036, 1554704, 18021224, 4553030, 793184, 8725559, 8781017, 12739169
   MetaNetX MNXR106252 Closed in the default model.

493. MAR06208
   glutathionyl-leukotriene C4 [cytosol] + HCO3- [cytosol] + prostaglandin H2 [extracellular] -> glutathionyl-leukotriene C4 [extracellular] + HCO3- [extracellular] + prostaglandin H2 [cytosol]
   Genes: SLCO1B1
   Evidence: PMID 14579113, 11076396
   MetaNetX MNXR106199 Closed in the default model.

494. MAR01311
   prostaglandin H2 [cytosol] -> prostaglandin H2 [endoplasmic reticulum] Closed in the default model.

495. MAR06209
   HCO3- [cytosol] + prostaglandin H2 [extracellular] + S-glutathionyl-2-4-dinitrobenzene [cytosol] -> HCO3- [extracellular] + prostaglandin H2 [cytosol] + S-glutathionyl-2-4-dinitrobenzene [extracellular]
   Genes: SLCO1B1
   Evidence: PMID 14579113, 11076396
   MetaNetX MNXR106200 Closed in the default model.

496. MAR06210
   HCO3- [cytosol] + prostaglandin H2 [extracellular] + S-glutathionyl-ethacrynic acid [cytosol] -> HCO3- [extracellular] + prostaglandin H2 [cytosol] + S-glutathionyl-ethacrynic acid [extracellular]
   Genes: SLCO1B1
   Evidence: PMID 14579113, 11076396
   MetaNetX MNXR106201 Closed in the default model.

497. MAR08936
   HCO3- [cytosol] + prostaglandin H2 [extracellular] -> HCO3- [extracellular] + prostaglandin H2 [cytosol]
   Genes: SLCO2A1
   MetaNetX MNXR103205

498. MAR06272
   prostaglandin G2 [cytosol] <-> prostaglandin G2 [extracellular]
   Genes: SLC22A10
   Evidence: PMID 12883891, 12856180, 11023036, 1554704, 18021224, 4553030, 793184, 8725559, 8781017, 12739169
   MetaNetX MNXR106251

499. MAR06205
   glutathionyl-leukotriene C4 [cytosol] + HCO3- [cytosol] + prostaglandin G2 [extracellular] -> glutathionyl-leukotriene C4 [extracellular] + HCO3- [extracellular] + prostaglandin G2 [cytosol]
   Genes: SLCO1B1
   Evidence: PMID 14579113, 11076396
   MetaNetX MNXR106196 Closed in the default model.

500. MAR01306
   prostaglandin G2 [cytosol] -> prostaglandin G2 [endoplasmic reticulum] Closed in the default model.

501. MAR06206
   HCO3- [cytosol] + prostaglandin G2 [extracellular] + S-glutathionyl-2-4-dinitrobenzene [cytosol] -> HCO3- [extracellular] + prostaglandin G2 [cytosol] + S-glutathionyl-2-4-dinitrobenzene [extracellular]
   Genes: SLCO1B1
   Evidence: PMID 14579113, 11076396
   MetaNetX MNXR106197 Closed in the default model.

502. MAR06207
   HCO3- [cytosol] + prostaglandin G2 [extracellular] + S-glutathionyl-ethacrynic acid [cytosol] -> HCO3- [extracellular] + prostaglandin G2 [cytosol] + S-glutathionyl-ethacrynic acid [extracellular]
   Genes: SLCO1B1
   Evidence: PMID 14579113, 11076396
   MetaNetX MNXR106198 Closed in the default model.

503. MAR06271
   prostaglandin F2beta [cytosol] <-> prostaglandin F2beta [extracellular]
   Genes: SLC22A10
   Evidence: PMID 12883891, 12856180, 11023036, 1554704, 18021224, 4553030, 793184, 8725559, 8781017, 12739169
   MetaNetX MNXR106250

504. MAR06202
   glutathionyl-leukotriene C4 [cytosol] + HCO3- [cytosol] + prostaglandin F2beta [extracellular] -> glutathionyl-leukotriene C4 [extracellular] + HCO3- [extracellular] + prostaglandin F2beta [cytosol]
   Genes: SLCO1B1
   Evidence: PMID 14579113, 11076396
   MetaNetX MNXR106193 Closed in the default model.

505. MAR06203
   HCO3- [cytosol] + prostaglandin F2beta [extracellular] + S-glutathionyl-2-4-dinitrobenzene [cytosol] -> HCO3- [extracellular] + prostaglandin F2beta [cytosol] + S-glutathionyl-2-4-dinitrobenzene [extracellular]
   Genes: SLCO1B1
   Evidence: PMID 14579113, 11076396
   MetaNetX MNXR106194 Closed in the default model.

506. MAR06204
   HCO3- [cytosol] + prostaglandin F2beta [extracellular] + S-glutathionyl-ethacrynic acid [cytosol] -> HCO3- [extracellular] + prostaglandin F2beta [cytosol] + S-glutathionyl-ethacrynic acid [extracellular]
   Genes: SLCO1B1
   Evidence: PMID 14579113, 11076396
   MetaNetX MNXR106195 Closed in the default model.

507. MAR06270
   prostaglandin F1alpha [cytosol] -> prostaglandin F1alpha [extracellular]
   Genes: SLC22A10
   Evidence: PMID 12883891, 12856180, 11023036, 1554704, 18021224, 4553030, 793184, 8725559, 8781017, 12739169
   MetaNetX MNXR106249 Closed in the default model.

508. MAR06196
   glutathionyl-leukotriene C4 [cytosol] + HCO3- [cytosol] + prostaglandin F1alpha [extracellular] -> glutathionyl-leukotriene C4 [extracellular] + HCO3- [extracellular] + prostaglandin F1alpha [cytosol]
   Genes: SLCO1B1
   Evidence: PMID 14579113, 11076396
   MetaNetX MNXR106187 Closed in the default model.

509. MAR06197
   HCO3- [cytosol] + prostaglandin F1alpha [extracellular] + S-glutathionyl-2-4-dinitrobenzene [cytosol] -> HCO3- [extracellular] + prostaglandin F1alpha [cytosol] + S-glutathionyl-2-4-dinitrobenzene [extracellular]
   Genes: SLCO1B1
   Evidence: PMID 14579113, 11076396
   MetaNetX MNXR106188 Closed in the default model.

510. MAR06198
   HCO3- [cytosol] + prostaglandin F1alpha [extracellular] + S-glutathionyl-ethacrynic acid [cytosol] -> HCO3- [extracellular] + prostaglandin F1alpha [cytosol] + S-glutathionyl-ethacrynic acid [extracellular]
   Genes: SLCO1B1
   Evidence: PMID 14579113, 11076396
   MetaNetX MNXR106189 Closed in the default model.

511. MAR08934
   ATP [cytosol] + H2O [cytosol] + prostaglandin E1 [cytosol] -> ADP [cytosol] + H+ [cytosol] + Pi [cytosol] + prostaglandin E1 [extracellular]
   Genes: ABCC4
   MetaNetX MNXR103200

512. MAR06190
   glutathionyl-leukotriene C4 [cytosol] + HCO3- [cytosol] + prostaglandin E1 [extracellular] -> glutathionyl-leukotriene C4 [extracellular] + HCO3- [extracellular] + prostaglandin E1 [cytosol]
   Genes: SLCO1B1
   Evidence: PMID 14579113, 11076396
   MetaNetX MNXR106181 Closed in the default model.

513. MAR06191
   HCO3- [cytosol] + prostaglandin E1 [extracellular] + S-glutathionyl-2-4-dinitrobenzene [cytosol] -> HCO3- [extracellular] + prostaglandin E1 [cytosol] + S-glutathionyl-2-4-dinitrobenzene [extracellular]
   Genes: SLCO1B1
   Evidence: PMID 14579113, 11076396
   MetaNetX MNXR106182 Closed in the default model.

514. MAR06192
   HCO3- [cytosol] + prostaglandin E1 [extracellular] + S-glutathionyl-ethacrynic acid [cytosol] -> HCO3- [extracellular] + prostaglandin E1 [cytosol] + S-glutathionyl-ethacrynic acid [extracellular]
   Genes: SLCO1B1
   Evidence: PMID 14579113, 11076396
   MetaNetX MNXR106183 Closed in the default model.

515. MAR06268
   prostaglandin E1 [extracellular] -> prostaglandin E1 [cytosol]
   Genes: SLCO2A1 or SLCO3A1
   Evidence: PMID 12883891, 12856180, 11023036, 1554704, 18021224, 4553030, 793184, 8725559, 8781017, 12739169
   Rhea 50981, 50980; MetaNetX MNXR106247

516. MAR08933
   HCO3- [cytosol] + prostaglandin E1 [extracellular] -> HCO3- [extracellular] + prostaglandin E1 [cytosol]
   Genes: SLCO2A1
   MetaNetX MNXR103199

517. MAR06267
   prostaglandin D3 [cytosol] <-> prostaglandin D3 [extracellular]
   Genes: SLC22A10
   Evidence: PMID 12883891, 12856180, 11023036, 1554704, 18021224, 4553030, 793184, 8725559, 8781017, 12739169
   MetaNetX MNXR106246

518. MAR06187
   glutathionyl-leukotriene C4 [cytosol] + HCO3- [cytosol] + prostaglandin D3 [extracellular] -> glutathionyl-leukotriene C4 [extracellular] + HCO3- [extracellular] + prostaglandin D3 [cytosol]
   Genes: SLCO1B1
   Evidence: PMID 14579113, 11076396
   MetaNetX MNXR106178 Closed in the default model.

519. MAR06188
   HCO3- [cytosol] + prostaglandin D3 [extracellular] + S-glutathionyl-2-4-dinitrobenzene [cytosol] -> HCO3- [extracellular] + prostaglandin D3 [cytosol] + S-glutathionyl-2-4-dinitrobenzene [extracellular]
   Genes: SLCO1B1
   Evidence: PMID 14579113, 11076396
   MetaNetX MNXR106179 Closed in the default model.

520. MAR06189
   HCO3- [cytosol] + prostaglandin D3 [extracellular] + S-glutathionyl-ethacrynic acid [cytosol] -> HCO3- [extracellular] + prostaglandin D3 [cytosol] + S-glutathionyl-ethacrynic acid [extracellular]
   Genes: SLCO1B1
   Evidence: PMID 14579113, 11076396
   MetaNetX MNXR106180 Closed in the default model.

521. MAR07699
   2 Na+ [extracellular] + sulfate [extracellular] -> 2 Na+ [cytosol] + sulfate [cytosol]
   Genes: SLC13A1 or SLC13A4
   MetaNetX MNXR104467 Closed in the default model.

522. MAR06530
   chloride [extracellular] + 2 sulfate [cytosol] -> chloride [cytosol] + 2 sulfate [extracellular]
   Genes: SLC26A6

523. MAR07700
   3 Na+ [extracellular] + sulfate [extracellular] -> 3 Na+ [cytosol] + sulfate [cytosol]
   Genes: SLC13A1
   MetaNetX MNXR104468 Closed in the default model.

524. MAR04863
   succinate [cytosol] + sulfate [mitochondria] <-> succinate [mitochondria] + sulfate [cytosol]
   Genes: SLC25A10
   Evidence: PMID 14598172, 10585886, 4424886, 4441366, 5099217, 8329439
   MetaNetX MNXR105395

525. MAR04864
   succinate [cytosol] + sulfite [mitochondria] <-> succinate [mitochondria] + sulfite [cytosol]
   Genes: SLC25A10
   Evidence: PMID 14598172, 10585886, 4424886, 4441366, 5099217, 8329439
   MetaNetX MNXR105396

526. MAR03951
   Na+ [cytosol] + sulfite [cytosol] <-> Na+ [extracellular] + sulfite [extracellular]

527. Transport of Methylmalonate, Antiport with Sulphite (MAR10363)
   methylmalonate [cytosol] + sulfite [extracellular] -> sulfite [cytosol] + methylmalonate [extracellular]
   Evidence: PMID 18213522 Closed in the default model.

528. Transport of Methylmalonate, Antiport with Thio-Sulphate (MAR10365)
   methylmalonate [cytosol] + thiosulfate [extracellular] <-> thiosulfate [cytosol] + methylmalonate [extracellular]
   Evidence: PMID 18213522

529. MAR06522
   malate [cytosol] + thiosulfate [mitochondria] <-> malate [mitochondria] + thiosulfate [cytosol]
   Genes: SLC25A10
   MetaNetX MNXR101357

530. MAR03949
   malate [mitochondria] + OAA [cytosol] -> malate [cytosol] + OAA [mitochondria]
   MetaNetX MNXR101346 Closed in the default model.

531. MAR04865
   malate [cytosol] + Pi [mitochondria] -> malate [mitochondria] + Pi [cytosol]
   Genes: SLC25A10
   Evidence: PMID 14598172, 10585886, 4424886, 4441366, 5099217, 8329439
   MetaNetX MNXR101374

532. MAR04867
   malate [cytosol] + sulfate [mitochondria] <-> malate [mitochondria] + sulfate [cytosol]
   Genes: SLC25A10
   Evidence: PMID 14598172, 10585886, 4424886, 4441366, 5099217, 8329439
   MetaNetX MNXR101349

533. MAR04868
   malate [cytosol] + sulfite [mitochondria] <-> malate [mitochondria] + sulfite [cytosol]
   Genes: SLC25A10
   Evidence: PMID 14598172, 10585886, 4424886, 4441366, 5099217, 8329439
   MetaNetX MNXR101348

534. MAR04184, EC 1.8.2.1
   2 ferricytochrome C [mitochondria] + H2O [cytosol] + sulfite [cytosol] -> 2 ferrocytochrome C [mitochondria] + 2 H+ [cytosol] + sulfate [cytosol]
   Genes: SUOX
   Evidence: PMID 17459792
   KEGG R00528; MetaNetX MNXR106563

535. MAR04871
   malonate [cytosol] + sulfate [mitochondria] <-> malonate [mitochondria] + sulfate [cytosol]
   Genes: SLC25A10
   Evidence: PMID 14598172, 10585886, 4424886, 4441366, 5099217, 8329439
   MetaNetX MNXR105398

536. MAR04872
   malonate [cytosol] + sulfite [mitochondria] <-> malonate [mitochondria] + sulfite [cytosol]
   Genes: SLC25A10
   Evidence: PMID 14598172, 10585886, 4424886, 4441366, 5099217, 8329439
   MetaNetX MNXR105399

537. MAR07770
   sulfate [cytosol] <-> sulfate [lysosome]
   Rhea 34986, 34983; MetaNetX MNXR104469

538. Active Transport (MAR02304), EC 4.1.3.6
   ATP [cytosol] + H2O [cytosol] + sulfate [cytosol] -> ADP [cytosol] + H+ [cytosol] + Pi [cytosol] + sulfate [extracellular]
   Evidence: PMID 15297262
   Rhea 10193, 10192; MetaNetX MNXR105437 Closed in the default model.

539. MAR08736
   oxalate [cytosol] + 2 sulfate [extracellular] -> oxalate [extracellular] + 2 sulfate [cytosol]
   Genes: SLC26A6
   MetaNetX MNXR104465

540. MAR07902
   2 HCO3- [cytosol] + oxalate [extracellular] -> 2 HCO3- [extracellular] + oxalate [cytosol]
   Genes: SLC26A3 or SLC26A1 or SLC26A2
   MetaNetX MNXR102235

541. MAR06531
   2 chloride [extracellular] + oxalate [cytosol] -> 2 chloride [cytosol] + oxalate [extracellular]
   Genes: SLC26A6

542. MAR06331
   oxalate [cytosol] + Pi [mitochondria] -> oxalate [mitochondria] + Pi [cytosol]
   Genes: SLC25A10
   Evidence: PMID 14598172, 10585886, 4424886, 4441366, 5099217, 8329439
   MetaNetX MNXR106293

543. Transport of 5-Hydroxyindoleacetate (MAR09059)
   sulfate [cytosol] + 5-hydroxyindoleacetate [extracellular] <-> 5-hydroxyindoleacetate [cytosol] + sulfate [extracellular]
   Genes: SLC4A1

544. MAR09590
   2 H+ [extracellular] + sulfate [extracellular] -> 2 H+ [cytosol] + sulfate [cytosol]
   Genes: SLC26A1 or SLC26A2 Closed in the default model.

545. Transport of Quinolinic Acid (MAR09819)
   sulfate [cytosol] + quinolinate [extracellular] <-> quinolinate [cytosol] + sulfate [extracellular]
   Genes: SLC22A6

546. Transport of Methylmalonate, Antiport with Sulphate (MAR10364)
   methylmalonate [cytosol] + sulfate [extracellular] -> sulfate [cytosol] + methylmalonate [extracellular]
   Evidence: PMID 18213522 Closed in the default model.

547. Transport of L-Malate (MAR09030)
   malate [extracellular] <-> malate [cytosol]
   MetaNetX MNXR101367

548. Transport of Folate (MAR06893)
   folate [extracellular] + H+ [extracellular] -> folate [cytosol] + H+ [cytosol]
   Genes: SLC46A1
   Evidence: PMID 19762432
   MetaNetX MNXR99612 Closed in the default model.

549. Folate Transport by Oat1 (MAR09883)
   AKG [cytosol] + folate [extracellular] + Na+ [extracellular] -> AKG [extracellular] + folate [cytosol] + Na+ [cytosol]
   Genes: SLC22A6 Closed in the default model.

550. Transport of Glutarate, Extracellular, Antiport (MAR11734)
   AKG [extracellular] + Glutarate [cytosol] -> AKG [cytosol] + Glutarate [extracellular]
   Genes: SLC22A8 Closed in the default model.

551. Transport of Kynurenic Acid (MAR09576)
   AKG [cytosol] + 4-hydroxy-2-quinolinecarboxylic acid [extracellular] -> 4-hydroxy-2-quinolinecarboxylic acid [cytosol] + AKG [extracellular]
   Genes: SLC22A8 or SLC22A6 Closed in the default model.

552. Transport of Kynurenic Acid (MAR09589)
   4-hydroxy-2-quinolinecarboxylic acid [extracellular] <-> 4-hydroxy-2-quinolinecarboxylic acid [cytosol]

553. Transport by Oat1/Oat3 into Extracellular Space (MAR11811)
   AKG [cytosol] + 5-hydroxytryptophol [extracellular] <-> 5-hydroxytryptophol [cytosol] + AKG [extracellular]
   Genes: SLC22A8 or SLC22A6
   Evidence: PMID 14737013

554. Folate Transport by OATP (MAR09885)
   folate [extracellular] + HCO3- [cytosol] -> folate [cytosol] + HCO3- [extracellular]
   Genes: SLCO1A2 or SLCO1B1 Closed in the default model.

555. Hydroxyprogesterone Transport, Antiport (MAR11647)
   20alpha-hydroxy-4-pregnen-3-one [extracellular] + hydroxide [cytosol] -> 20alpha-hydroxy-4-pregnen-3-one [cytosol] + hydroxide [extracellular]
   Genes: SLC19A1
   Evidence: PMID 17687501 Closed in the default model.

556. MAR07977
   20alpha-hydroxy-4-pregnen-3-one [cytosol] <-> 20alpha-hydroxy-4-pregnen-3-one [extracellular]
   MetaNetX MNXR95899

557. Hydroxyprogesterone Transport, Active (MAR11573)
   20alpha-hydroxy-4-pregnen-3-one [extracellular] + ATP [cytosol] + H2O [cytosol] + Na+ [extracellular] -> 20alpha-hydroxy-4-pregnen-3-one [cytosol] + ADP [cytosol] + H+ [cytosol] + Na+ [cytosol] + Pi [cytosol]
   Evidence: PMID 14980004 Closed in the default model.

558. MAR07685
   hydroxide [extracellular] + THF [cytosol] -> hydroxide [cytosol] + THF [extracellular]
   Genes: SLC19A1
   Evidence: PMID 9602167
   MetaNetX MNXR104811 Closed in the default model.

559. Transport of Trans-4-Coumarate, Extracellular (MAR11756)
   4-coumarate [cytosol] + hydroxide [extracellular] <-> hydroxide [cytosol] + 4-coumarate [extracellular]
   Genes: SLC22A11
   Evidence: PMID 21538853, 17229912

560. Transport by Rfc into Extracellular Space (MAR11805)
   hydroxide [cytosol] + 5,10-methylene-THF [extracellular] -> 5,10-methylene-THF [cytosol] + hydroxide [extracellular]
   Genes: SLC19A1
   Evidence: PMID 12852262 Closed in the default model.

561. MAR03950
   5,10-methylene-THF [cytosol] -> 5,10-methylene-THF [mitochondria]
   MetaNetX MNXR101630 Closed in the default model.

562. Transport by ABCa11 into Extracellular Space (MAR11809)
   5,10-methylene-THF [cytosol] + ATP [cytosol] + H2O [cytosol] -> ADP [cytosol] + H+ [cytosol] + Pi [cytosol] + 5,10-methylene-THF [extracellular]
   Genes: ABCB4 or ABCC2 or ABCC1 or ABCC5 or ABCG2 or ABCC11 or ABCC4
   Evidence: PMID 21568705

563. Transport by Pcet into Extracellular Space (MAR11787)
   H+ [extracellular] + 5,10-methylene-THF [extracellular] -> 5,10-methylene-THF [cytosol] + H+ [cytosol]
   Genes: SLC46A1
   Evidence: PMID 24653705, 23609145 Closed in the default model.

564. Transport by Folr into Extracellular Space (MAR11800), EC 3.6.3.44
   5,10-methylene-THF [extracellular] -> 5,10-methylene-THF [cytosol]
   Genes: FOLR1 or FOLR3 or FOLR2
   Evidence: PMID 21568705 Closed in the default model.

565. MAR07687
   3 hydroxide [extracellular] + thiamin-PPP [cytosol] -> 3 hydroxide [cytosol] + thiamin-PPP [extracellular]
   Genes: SLC19A1
   Evidence: PMID 9602167
   MetaNetX MNXR104826 Closed in the default model.

566. Tetrahydrofolate Transport via Anion Antiport (MAR01780)
   H2O [cytosol] + THF [extracellular] <-> H2O [extracellular] + THF [cytosol]
   Genes: SLC19A1
   Evidence: PMID 11375437, 14770311
   MetaNetX MNXR104811

567. MAR03952
   THF [cytosol] <-> THF [mitochondria]
   MetaNetX MNXR104812

568. MAR08134
   THF [cytosol] <-> THF [lysosome]
   MetaNetX MNXR104812

569. Thiamine Monophosphate Transport, Mitochondrial (MAR01788)
   H2O [mitochondria] + thiamin-P [cytosol] -> H2O [cytosol] + thiamin-P [mitochondria]
   Evidence: PMID 12014993, 9755848
   MetaNetX MNXR104822 Closed in the default model.

570. MAR06524
   chloride [extracellular] + Na+ [extracellular] -> chloride [cytosol] + Na+ [cytosol]
   Genes: SLC12A3

571. MAR06525
   chloride [extracellular] + HCO3- [cytosol] -> chloride [cytosol] + HCO3- [extracellular]
   Genes: SLC4A1 or CELSR3 or SLC26A4 or SLC26A3 or SLC4A9 or SLC4A3 or SLC4A2 Closed in the default model.

572. MAR06526
   2 chloride [extracellular] + Na+ [extracellular] + NH4+ [extracellular] -> 2 chloride [cytosol] + Na+ [cytosol] + NH4+ [cytosol]
   Genes: SLC12A2 or SLC12A1

573. MAR06527
   chloride [extracellular] + NH4+ [extracellular] -> chloride [cytosol] + NH4+ [cytosol]
   Genes: SLC12A7 or SLC12A4 or SLC12A6 Closed in the default model.

574. MAR06532
   2 chloride [extracellular] + HCO3- [cytosol] -> 2 chloride [cytosol] + HCO3- [extracellular]
   Genes: SLC4A8 or SLC4A10 or SLC26A6 Closed in the default model.

575. MAR06534
   chloride [extracellular] + 2 HCO3- [cytosol] -> chloride [cytosol] + 2 HCO3- [extracellular]
   Genes: SLC26A8 or SLC26A7 or SLC26A2 or SLC26A9 Closed in the default model.

576. MAR08671
   chloride [extracellular] + 2 iodide [cytosol] -> chloride [cytosol] + 2 iodide [extracellular]
   Genes: SLC26A4
   MetaNetX MNXR96768 Closed in the default model.

577. MAR06989
   iodide [extracellular] + Na+ [extracellular] -> iodide [cytosol] + Na+ [cytosol]
   Genes: SLC5A5 Closed in the default model.

578. MAR07739
   iodide [cytosol] -> iodide [extracellular]
   Genes: SLC5A8
   MetaNetX MNXR100897 Closed in the default model.

579. MAR08924
   iodide [extracellular] + 2 Na+ [extracellular] -> iodide [cytosol] + 2 Na+ [cytosol]
   Genes: SLC5A5
   MetaNetX MNXR101906 Closed in the default model.

580. MAR06990
   iodide [cytosol] <-> iodide [endoplasmic reticulum]

581. MAR09591
   alanine [extracellular] + chloride [extracellular] + 2 Na+ [extracellular] -> alanine [cytosol] + chloride [cytosol] + 2 Na+ [cytosol]
   Genes: SLC6A9 or SLC6A14 Closed in the default model.

582. MAR05458
   alanine [cytosol] + glycine [extracellular] <-> alanine [extracellular] + glycine [cytosol]
   Genes: SLC7A5 or SLC7A10 or SLC3A2
   Evidence: PMID 14770309, 14770310
   MetaNetX MNXR95691

583. MAR05077
   alanine [extracellular] -> alanine [cytosol]
   Genes: (SLC7A8 and SLC3A2) or SLC7A2 or SLC7A5 or SLC36A1 or SLC7A10 or SLC7A1 or SLC43A1 or SLC7A7 or SLC7A3 or SLC43A2
   Evidence: PMID 12930836, 16288981, 911815, 10049700, 10574970, 11389679, 11557028, 11564694, 12824232, 14574404
   MetaNetX MNXR95704 Closed in the default model.

584. MAR05473
   alanine [cytosol] + glutamine [extracellular] <-> alanine [extracellular] + glutamine [cytosol]
   Genes: SLC7A5 or SLC7A10 or SLC3A2
   Evidence: PMID 14770309, 14770310
   MetaNetX MNXR95689

585. MAR05305
   alanine [extracellular] + Na+ [extracellular] -> alanine [cytosol] + Na+ [cytosol]
   Genes: SLC7A2 or SLC6A15 or SLC1A5 or SLC38A1 or SLC1A4 or SLC38A2 or SLC38A4 or SLC7A1 or SLC7A3 or SLC6A19 or SLC6A14
   Evidence: PMID 12845534, 10823827, 11452978, 15632147
   MetaNetX MNXR95692 Closed in the default model.

586. MAR05474
   alanine [cytosol] + serine [extracellular] <-> alanine [extracellular] + serine [cytosol]
   Genes: SLC7A5
   Evidence: PMID 14770309, 14770310
   MetaNetX MNXR105516

587. MAR05307
   alanine [extracellular] + H+ [cytosol] + 2 Na+ [extracellular] -> alanine [cytosol] + H+ [extracellular] + 2 Na+ [cytosol]
   Genes: SLC38A5 or SLC38A3
   MetaNetX MNXR95705 Closed in the default model.

588. MAR05475
   alanine [cytosol] + methionine [extracellular] <-> alanine [extracellular] + methionine [cytosol]
   Genes: SLC7A5
   Evidence: PMID 14770309, 14770310
   MetaNetX MNXR105517

589. MAR05476
   alanine [cytosol] + tryptophan [extracellular] <-> alanine [extracellular] + tryptophan [cytosol]
   Genes: SLC7A5
   Evidence: PMID 14770309, 14770310
   MetaNetX MNXR105518

590. MAR05477
   alanine [cytosol] + phenylalanine [extracellular] <-> alanine [extracellular] + phenylalanine [cytosol]
   Genes: SLC7A5
   Evidence: PMID 14770309, 14770310
   MetaNetX MNXR105519